One subsystem of YL27 (AGStecher/OMM12-Resource), a genome-scale metabolic model of an organism or community that the file does not name: 52 reactions and 9 genes.

- 2-Oxoglutarate + L-Leucine <=> L-Glutamate + 4MOP in the cytosol. L-Leucine:2-oxoglutarate aminotransferase (EC 2.6.1.42), encoded by QQR08259_1.
- 2-Oxoglutarate + L-Valine <=> L-Glutamate + 3-Methyl-2-oxobutanoate in the cytosol. L-Valine:2-oxoglutarate aminotransferase (EC 2.6.1.42), encoded by QQR08259_1.
- 2-Oxoglutarate + L-Isoleucine <=> L-Glutamate + 3MOP in the cytosol. L-Isoleucine:2-oxoglutarate aminotransferase (EC 2.6.1.42), encoded by QQR08259_1.
- NAD + CoA + 3MOP => CO2 + NADH + 2-Methylbutyryl-CoA in the cytosol. (S)-3-methyl-2-oxopentanoate:NAD+ 2-oxidoreductase (CoA-methylbutanoylating) (EC 1.2.1.25), encoded by QQR09365_1.
- NAD + CoA + 3-Methyl-2-oxobutanoate => CO2 + NADH + Isobutyryl-CoA in the cytosol. 3-methyl-2-oxobutanoate:NAD+ oxidoreductase (CoA-mehtylpropanoylating) (EC 1.2.1.25), encoded by QQR09365_1.
- NAD + CoA + 4MOP => CO2 + NADH + Isovaleryl-CoA in the cytosol. 4-methyl-2-oxopentanoate:NAD+ oxidoreductase (CoA-mehtylpropanoylating) (EC 1.2.1.25), encoded by QQR09365_1.
- H+ + NADH + (2E)-Dodecenoyl-[acp] => NAD + Dodecanoyl-ACP in the cytosol. Dodecanoyl-[acyl-carrier protein]:malonyl-CoA C-acyltransferase(decarboxylating, oxoacyl- and enoyl-reducing) (EC 2.3.1.86), encoded by QQR07952_1 or QQR08847_1.
- H+ + Dodecanoyl-ACP + Malonyl-acyl-carrierprotein- => CO2 + 3-oxotetradecanoyl-acp + ACP in the cytosol. dodecanoyl-[acyl-carrier-protein]:malonyl-[acyl-carrier-protein] C-acyltransferase (decarboxylating) (EC 2.3.1.86), encoded by QQR07952_1 or QQR08580_1 or QQR08847_1 or QQR08915_1 or QQR09301_1.
- H2O + Dodecanoyl-ACP => H+ + ACP + ddca in the cytosol. Dodecanoyl-[acyl-carrier-protein] hydrolase (EC 3.1.2.21), encoded by QQR09488_1.
- (R)-3-Hydroxybutanoyl-[acyl-carrier protein] => H2O + But-2-enoyl-[acyl-carrier protein] in the cytosol. (3R)-3-Hydroxybutanoyl-[acyl-carrier-protein] hydro-lyase (EC 4.2.1.59, 4.2.1.58, 4.2.1.60, 4.2.1.61), encoded by QQR08901_1.
- H+ + NADH + But-2-enoyl-[acyl-carrier protein] => NAD + Butyryl-ACP in the cytosol. Butyryl-[acyl-carrier protein]:malonyl-CoA C-acyltransferase(decarboxylating, oxoacyl- and enoyl-reducing) (EC 2.3.1.86), encoded by QQR07952_1 or QQR08847_1.
- H+ + Butyryl-ACP + Malonyl-acyl-carrierprotein- => CO2 + 3-Oxohexanoyl-[acp] + ACP in the cytosol. butyryl-[acyl-carrier protein]:malonyl-[acyl-carrier-protein] C-acyltransferase (decarboxylating) (EC 2.3.1.86), encoded by QQR07952_1 or QQR08580_1 or QQR08847_1 or QQR08915_1 or QQR09301_1.
- (R)-3-Hydroxyacyl-[acyl-carrier protein] <=> H2O + But-2-enoyl-[acyl-carrier protein] in the cytosol. 3-hydroxyacyl-[acyl-carrier-protein] dehydratase (n-C4:0) (EC 4.2.1.59, 4.2.1.58, 4.2.1.60, 4.2.1.61), encoded by QQR08901_1.
- D-3-Hydroxyhexanoyl-[acp] <=> H2O + (2E)-Hexenoyl-[acp] in the cytosol. (3R)-3-Hydroxybutanoyl-[acyl-carrier-protein] hydro-lyase (EC 4.2.1.59, 4.2.1.58, 4.2.1.60, 4.2.1.61), encoded by QQR07952_1 or QQR08847_1 or QQR08901_1.
- H+ + NADH + (2E)-Hexenoyl-[acp] => NAD + Hexanoyl-ACP in the cytosol. Hexanoyl-[acyl-carrier protein]:malonyl-CoA C-acyltransferase(decarboxylating, oxoacyl- and enoyl-reducing) (EC 2.3.1.86), encoded by QQR07952_1 or QQR08847_1.
- H+ + Hexanoyl-ACP + Malonyl-acyl-carrierprotein- => CO2 + 3-oxooctanoyl-acp + ACP in the cytosol. hexanoyl-[acyl-carrier protein]:malonyl-[acyl-carrier-protein] C-acyltransferase (decarboxylating) (EC 2.3.1.86), encoded by QQR07952_1 or QQR08580_1 or QQR08847_1 or QQR08915_1 or QQR09301_1.
- H+ + NADPH + (2E)-Hexenoyl-[acp] => NADP + Hexanoyl-ACP in the cytosol. Hexanoyl-[acyl-carrier protein]:oxoacyl- and enoyl-reducing and thioester-hydrolysing) (EC 2.3.1.86, 2.3.1.85), encoded by QQR08847_1.
- R-3-hydroxypalmitoyl-acyl-carrierprotein- <=> H2O + (2E)-Hexadecenoyl-[acp] in the cytosol. (3R)-3-Hydroxypalmitoyl-[acyl-carrier-protein] hydro-lyase (EC 4.2.1.59, 4.2.1.58, 4.2.1.60, 4.2.1.61), encoded by QQR07952_1 or QQR08847_1 or QQR08901_1.
- H+ + NADH + (2E)-Hexadecenoyl-[acp] => NAD + hexadecanoyl-acp in the cytosol. Hexadecanoyl-[acyl-carrier protein]:malonyl-CoA C-acyltransferase(decarboxylating, oxoacyl- and enoyl-reducing) (EC 2.3.1.86), encoded by QQR07952_1 or QQR08847_1.
- H+ + NADPH + (2E)-Hexadecenoyl-[acp] => NADP + hexadecanoyl-acp in the cytosol. Hexadecanoyl-[acyl-carrier protein:malonyl-CoA C-acyltransferase(decarboxylating, oxoacyl- and enoyl-reducing and thioester-hydrolysing) (EC 2.3.1.86, 2.3.1.85), encoded by QQR08847_1.
- H+ + NADH + (2E)-Hexadecenoyl-[acp] => NAD + Palmitoyl-ACP in the cytosol. trans hexadecenoyl-[acp] reductase (EC 1.3.1.9), no gene assigned.
- (R)-3-Hydroxydecanoyl-[acyl-carrier protein] <=> H2O + (2E)-Decenoyl-[acp] in the cytosol. (3R)-3-Hydroxybutanoyl-[acyl-carrier-protein] hydro-lyase (EC 4.2.1.59, 4.2.1.58, 4.2.1.60, 4.2.1.61), encoded by QQR07952_1 or QQR08847_1 or QQR08901_1.
- H+ + NADH + (2E)-Decenoyl-[acp] => NAD + Decanoyl-ACP in the cytosol. Decanoyl-[acyl-carrier protein]:malonyl-CoA C-acyltransferase(decarboxylating, oxoacyl- and enoyl-reducing) (EC 2.3.1.86), encoded by QQR07952_1 or QQR08847_1.
- H+ + Decanoyl-ACP + Malonyl-acyl-carrierprotein- => CO2 + 3-oxododecanoyl-acp + ACP in the cytosol. Decanoyl-[acyl-carrier protein]:malonyl-[acyl-carrier-protein] C-acyltransferase (decarboxylating) (EC 2.3.1.86), encoded by QQR07952_1 or QQR08580_1 or QQR08847_1 or QQR08915_1 or QQR09301_1.
- H2O + Decanoyl-ACP => H+ + ACP + Decanoate in the cytosol. fatty-acyl-ACP hydrolase (EC 3.1.2.14), no gene assigned.
- H+ + NADPH + (2E)-Decenoyl-[acp] => NADP + Decanoyl-ACP in the cytosol. Decanoyl-[acyl-carrier protein]:malonyl-CoA C-acyltransferase(decarboxylating, oxoacyl- and enoyl-reducing and thioester-hydrolysing) (EC 2.3.1.86, 2.3.1.85), encoded by QQR08847_1.
- (R)-3-Hydroxyoctanoyl-[acyl-carrier protein] => H2O + (2E)-Octenoyl-[acp] in the cytosol. (3R)-3-Hydroxybutanoyl-[acyl-carrier-protein] hydro-lyase (EC 4.2.1.59, 4.2.1.58, 4.2.1.60, 4.2.1.61), encoded by QQR07952_1 or QQR08847_1 or QQR08901_1.
- H+ + NADH + (2E)-Octenoyl-[acp] => NAD + Octanoyl-ACP in the cytosol. Octanoyl-[acyl-carrier protein]:malonyl-CoA C-acyltransferase(decarboxylating, oxoacyl- and enoyl-reducing) (EC 2.3.1.86), encoded by QQR07952_1 or QQR08847_1.
- H+ + Octanoyl-ACP + Malonyl-acyl-carrierprotein- => CO2 + 3-oxodecanoyl-acp + ACP in the cytosol. Octanoyl-[acyl-carrier protein]:malonyl-[acyl-carrier-protein] C-acyltransferase (decarboxylating) (EC 2.3.1.86), encoded by QQR07952_1 or QQR08580_1 or QQR08847_1 or QQR08915_1 or QQR09301_1.
- H2O + Octanoyl-ACP => H+ + ACP + octanoate in the cytosol. fatty-acyl-ACP hydrolase (EC 3.1.2.14), no gene assigned.
- H+ + NADPH + (2E)-Octenoyl-[acp] => NADP + Octanoyl-ACP in the cytosol. Octanoyl-[acyl-carrier protein]:malonyl-CoA C-acyltransferase(decarboxylating, oxoacyl- and enoyl-reducing and thioester-hydrolysing) (EC 2.3.1.86, 2.3.1.85), encoded by QQR08847_1.
- HMA <=> H2O + (2E)-Tetradecenoyl-[acp] in the cytosol. (3R)-3-Hydroxypalmitoyl-[acyl-carrier-protein] hydro-lyase (EC 4.2.1.59, 4.2.1.58, 4.2.1.60, 4.2.1.61), encoded by QQR07952_1 or QQR08847_1 or QQR08901_1.
- H+ + NADH + (2E)-Tetradecenoyl-[acp] => NAD + Myristoyl-ACP in the cytosol. Tetradecanoyl-[acyl-carrier protein]:malonyl-CoA C-acyltransferase(decarboxylating, oxoacyl- and enoyl-reducing) (EC 2.3.1.86), encoded by QQR07952_1 or QQR08847_1.
- H+ + Myristoyl-ACP + Malonyl-acyl-carrierprotein- => CO2 + 3-oxohexadecanoyl-acp + ACP in the cytosol. Tetradecanoyl-[acyl-carrier protein]:malonyl-[acyl-carrier-protein] C-acyltransferase (decarboxylating) (EC 2.3.1.86), encoded by QQR07952_1 or QQR08580_1 or QQR08847_1 or QQR08915_1 or QQR09301_1.
- H2O + Myristoyl-ACP => H+ + ACP + Myristic acid in the cytosol. fatty-acyl-ACP hydrolase (EC 3.1.2.14), no gene assigned.
- H+ + NADPH + (2E)-Tetradecenoyl-[acp] => NADP + Myristoyl-ACP in the cytosol. Tetradecanoyl-[acyl-carrier protein]:malonyl-CoA C-acyltransferase(decarboxylating, oxoacyl- and enoyl-reducing and thioester-hydrolysing) (EC 2.3.1.86, 2.3.1.85), encoded by QQR08847_1.
- H+ + Malonyl-acyl-carrierprotein- + Acetyl-ACP => CO2 + Acetoacetyl-ACP + ACP in the cytosol. Acyl-[acyl-carrier-protein]:malonyl-[acyl-carrier-protein] C-acyltransferase (decarboxylating) (EC 2.3.1.86), encoded by QQR07952_1 or QQR08580_1 or QQR08847_1 or QQR08915_1 or QQR09301_1.
- H+ + NADPH + (2E)-Dodecenoyl-[acp] => NADP + Dodecanoyl-ACP in the cytosol. Dodecanoyl-[acyl-carrier protein]: malonyl-CoA C-acyltransferase(decarboxylating, oxoacyl- and enoyl-reducing and thioester-hydrolysing) (EC 2.3.1.86, 2.3.1.85), encoded by QQR08847_1.
- H+ + NADH + trans-2,3-Dehydroacyl-[acyl-carrier protein] => NAD + Acyl-[acyl-carrier protein] in the cytosol. acyl-[acyl-carrier-protein]:NAD+ oxidoreductase (EC 1.3.1.9), no gene assigned.
- R-3-hydroxypalmitoyl-acyl-carrierprotein- <=> H2O + 2-Hexadecenoyl-[acyl-carrier protein] in the cytosol. (3R)-3-Hydroxypalmitoyl-[acyl-carrier protein] hydro-lyase (EC 4.2.1.59, 4.2.1.58, 4.2.1.60, 4.2.1.61), encoded by QQR08901_1.
- H+ + NADH + (2E)-Octadecenoyl-[acp] => NAD + Stearoyl-[acyl-carrier protein] in the cytosol. rxn07579 (EC 1.3.1.9), no gene assigned.
- H2O + Stearoyl-[acyl-carrier protein] => H+ + ACP + ocdca in the cytosol. RXN-9548 (EC 3.1.2.14), no gene assigned.
- (R)-3-hydroxy-cis-dodec-5-enoyl-[acyl-carrier protein] => H2O + trans-3-cis-5-dodecenoyl-[acyl-carrier protein] in the cytosol. 3-hydroxyacyl-[acyl-carrier-protein] dehydratase (n-C12:1) (EC 4.2.1.59, 4.2.1.58, 4.2.1.60, 4.2.1.61), encoded by QQR08901_1.
- H+ + NADH + trans-3-cis-5-dodecenoyl-[acyl-carrier protein] <=> NAD + cis-dodec-5-enoyl-[acyl-carrier protein] in the cytosol. enoyl-[acyl-carrier-protein] reductase (NADH) (n-C12:1) (EC 1.3.1.9), no gene assigned.
- (R)-3-hydroxy-cis-myristol-7-eoyl-[acyl-carrier protein] => H2O + trans-3-cis-7-myristoleoyl-[acyl-carrier protein] in the cytosol. 3-hydroxyacyl-[acyl-carrier-protein] dehydratase (n-C14:1) (EC 4.2.1.59, 4.2.1.58, 4.2.1.60, 4.2.1.61), encoded by QQR08901_1.
- H+ + NADH + trans-3-cis-7-myristoleoyl-[acyl-carrier protein] <=> NAD + Tetradecenoyl-ACP in the cytosol. enoyl-[acyl-carrier-protein] reductase (NADH) (n-C14:1) (EC 1.3.1.9), no gene assigned.
- (R)-3-hydroxy-cis-palm-9-eoyl-[acyl-carrier protein] => H2O + trans-3-cis-9-palmitoleoyl-[acyl-carrier protein] in the cytosol. 3-hydroxyacyl-[acyl-carrier-protein] dehydratase (n-C16:1) (EC 4.2.1.59, 4.2.1.58, 4.2.1.60, 4.2.1.61), encoded by QQR08901_1.
- H+ + NADH + trans-3-cis-9-palmitoleoyl-[acyl-carrier protein] <=> NAD + Hexadecenoyl-ACP in the cytosol. enoyl-[acyl-carrier-protein] reductase (NADH) (n-C16:1) (EC 1.3.1.9), no gene assigned.
- R-3-Hydroxyoctadecanoyl-acyl-carrierprotein- => H2O + trans-octadec-2-enoyl-[acyl-carrier protein] in the cytosol. 3-hydroxyacyl-[acyl-carrier-protein] dehydratase (n-C18:0) (EC 4.2.1.59, 4.2.1.58, 4.2.1.60, 4.2.1.61), encoded by QQR08901_1.
- (R)-3-hydroxy-cis-vacc-11-enoyl-[acyl-carrier protein] => H2O + trans-3-cis-11-vacceoyl-[acyl-carrier protein] in the cytosol. 3-hydroxyacyl-[acyl-carrier-protein] dehydratase (n-C18:1) (EC 4.2.1.59, 4.2.1.58, 4.2.1.60, 4.2.1.61), encoded by QQR08901_1.
- H+ + NADH + trans-3-cis-11-vacceoyl-[acyl-carrier protein] <=> NAD + Octadecenoyl-ACP in the cytosol. enoyl-[acyl-carrier-protein] reductase (NADH) (n-C18:1) (EC 1.3.1.9), no gene assigned.
- H2O + Octadecanoyl-ACP => H+ + ACP + ocdca in the cytosol. fatty-acyl-ACP hydrolase (EC 3.1.2.14), no gene assigned.

Genes: QQR08259_1, QQR09365_1, QQR07952_1, QQR08847_1, QQR08901_1, QQR08580_1, QQR08915_1, QQR09301_1, QQR09488_1

Subsystem: anteiso-branched-chain fatty acid biosynthesis